glycogen biosynthesis III (from alpha-maltose 1-phosphate) in an organism or community that the file does not name
Subsystem of output_orthofinder_from_ec042 (PaulineGHG/aucomana), a genome-scale metabolic model of an organism or community that the file does not name. It holds 3 reactions and 3 genes.

1. phosphoglucomutase (PHOSPHOGLUCMUT-RXN)
   α-D-glucopyranose 1-phosphate <=> D-glucopyranose 6-phosphate  (cytosol)
   Genes: SF0605

2. 1,4-alpha-glucan branching enzyme (RXN-18777)
   a (1→4)-α-D-glucan => a GlgE-glycogen  (cytosol)
   Genes: SF3455

3. trehalose phosphatase (TREHALOSEPHOSPHA-RXN)
   α,α-trehalose 6-phosphate + H2O => α,α-trehalose + phosphate  (cytosol)
   Genes: SF1944

Genes: SF0605, SF3455, SF1944